model_project_jg_please_work (BioSystemsUM/biomeneco): Biosynthesis of amino acids
Organism: an organism or community that the file does not name
83 reactions and 84 genes.

1. 2-Phospho-D-glycerate <=> Phosphoenolpyruvate + H2O (R00658_in), EC 4.2.1.11
   2-Phospho-D-glycerate ⇌ Phosphoenolpyruvate + H2O  (inlasmic)
   Genes: WP_010874230.1

2. Phosphoenolpyruvate + Shikimate 3-phosphate => Orthophosphate + 5-O-(1-Carboxyvinyl)-3-phosphoshikimate (R03460_in), EC 2.5.1.19
   Phosphoenolpyruvate + Shikimate 3-phosphate → 5-O-(1-Carboxyvinyl)-3-phosphoshikimate + Orthophosphate  (inlasmic)
   Genes: WP_010873100.1

3. 5-O-(1-Carboxyvinyl)-3-phosphoshikimate => Chorismate + Orthophosphate (R01714_in), EC 4.2.3.5
   5-O-(1-Carboxyvinyl)-3-phosphoshikimate → Orthophosphate + Chorismate  (inlasmic)
   Genes: WP_010872045.1

4. Chorismate + Ammonia => Anthranilate + Pyruvate + H2O (R00985_in), EC 4.1.3.27
   Ammonia + Chorismate → Anthranilate + H2O + Pyruvate + H+  (inlasmic)
   Genes: WP_010872839.1 or WP_014407140.1 or WP_010871318.1

5. Pyruvate + 2-Oxobutanoate <=> (S)-2-Aceto-2-hydroxybutanoate + CO2 (R08648_in), EC 2.2.1.6
   2-Oxobutanoate + Pyruvate + H+ ⇌ (S)-2-Aceto-2-hydroxybutanoate + CO2  (inlasmic)
   Genes: WP_014407139.1 or WP_010872604.1 or WP_274703325.1

6. (S)-2-Aceto-2-hydroxybutanoate <=> (R)-3-Hydroxy-3-methyl-2-oxopentanoate (R05069_in), EC 1.1.1.86, 5.4.99.3
   (S)-2-Aceto-2-hydroxybutanoate ⇌ (R)-3-Hydroxy-3-methyl-2-oxopentanoate  (inlasmic)
   Genes: WP_014407160.1

7. (R)-2,3-Dihydroxy-3-methylpentanoate + NADP+ <=> (R)-3-Hydroxy-3-methyl-2-oxopentanoate + NADPH + H+ (R05068_in), EC 1.1.1.86
   NADP+ + (R)-2,3-Dihydroxy-3-methylpentanoate ⇌ NADPH + (R)-3-Hydroxy-3-methyl-2-oxopentanoate + H+  (inlasmic)
   Genes: WP_014407160.1

8. L-Aspartate 4-semialdehyde + Pyruvate => (2S,4S)-4-Hydroxy-2,3,4,5-tetrahydrodipicolinate + H2O (R10147_in), EC 4.3.3.7
   L-Aspartate 4-semialdehyde + Pyruvate → (2S,4S)-4-Hydroxy-2,3,4,5-tetrahydrodipicolinate + H2O + H+  (inlasmic)
   Genes: WP_010874093.1

9. 2,3,4,5-Tetrahydrodipicolinate + NADP+ + H2O <=> (2S,4S)-4-Hydroxy-2,3,4,5-tetrahydrodipicolinate + NADPH + H+ (R04199_in), EC 1.17.1.8
   NADP+ + 2,3,4,5-Tetrahydrodipicolinate + H2O ⇌ (2S,4S)-4-Hydroxy-2,3,4,5-tetrahydrodipicolinate + NADPH + H+  (inlasmic)
   Genes: WP_010871272.1

10. 2,3,4,5-Tetrahydrodipicolinate + NAD+ + H2O <=> (2S,4S)-4-Hydroxy-2,3,4,5-tetrahydrodipicolinate + NADH + H+ (R04198_in), EC 1.17.1.8
   2,3,4,5-Tetrahydrodipicolinate + NAD+ + H2O ⇌ (2S,4S)-4-Hydroxy-2,3,4,5-tetrahydrodipicolinate + NADH + H+  (inlasmic)
   Genes: WP_010871272.1

11. 2 Pyruvate => (S)-2-Acetolactate + CO2 (R00226_in), EC 2.2.1.6
   2 Pyruvate + H+ → (S)-2-Acetolactate + CO2  (inlasmic)
   Genes: WP_274703325.1 or WP_014407139.1 or WP_010872604.1

12. (S)-2-Acetolactate <=> 3-Hydroxy-3-methyl-2-oxobutanoic acid (R05071_in), EC 1.1.1.86, 5.4.99.3
   (S)-2-Acetolactate ⇌ 3-Hydroxy-3-methyl-2-oxobutanoic acid  (inlasmic)
   Genes: WP_014407160.1

13. (R)-2,3-Dihydroxy-3-methylbutanoate + NADP+ <=> 3-Hydroxy-3-methyl-2-oxobutanoic acid + NADPH + H+ (R04440_in), EC 1.1.1.86
   NADP+ + (R)-2,3-Dihydroxy-3-methylbutanoate ⇌ NADPH + 3-Hydroxy-3-methyl-2-oxobutanoic acid + H+  (inlasmic)
   Genes: WP_014407160.1

14. N-(5-Phospho-D-ribosyl)anthranilate + Diphosphate => Anthranilate + 5-Phospho-alpha-D-ribose 1-diphosphate (R01073_in), EC 2.4.2.18
   Anthranilate + 5-Phospho-alpha-D-ribose 1-diphosphate → Diphosphate + N-(5-Phospho-D-ribosyl)anthranilate  (inlasmic)
   Genes: WP_010872292.1

15. N-(5-Phospho-D-ribosyl)anthranilate <=> 1-(2-Carboxyphenylamino)-1-deoxy-D-ribulose 5-phosphate (R03509_in), EC 5.3.1.24
   N-(5-Phospho-D-ribosyl)anthranilate ⇌ 1-(2-Carboxyphenylamino)-1-deoxy-D-ribulose 5-phosphate  (inlasmic)
   Genes: WP_010873159.1

16. 1-(2-Carboxyphenylamino)-1-deoxy-D-ribulose 5-phosphate => Indoleglycerol phosphate + CO2 + H2O (R03508_in), EC 4.1.1.48
   1-(2-Carboxyphenylamino)-1-deoxy-D-ribulose 5-phosphate + H+ → CO2 + H2O + Indoleglycerol phosphate  (inlasmic)
   Genes: WP_010874086.1

17. L-Serine + Indoleglycerol phosphate <=> L-Tryptophan + D-Glyceraldehyde 3-phosphate + H2O (R02722_in), EC 4.2.1.20
   L-Serine + Indoleglycerol phosphate ⇌ D-Glyceraldehyde 3-phosphate + L-Tryptophan + H2O  (inlasmic)
   Genes: WP_010871502.1 or WP_010874061.1

18. Sedoheptulose 7-phosphate + D-Glyceraldehyde 3-phosphate <=> D-Ribose 5-phosphate + D-Xylulose 5-phosphate (R01641_in), EC 2.2.1.1
   D-Glyceraldehyde 3-phosphate + Sedoheptulose 7-phosphate ⇌ D-Ribose 5-phosphate + D-Xylulose 5-phosphate  (inlasmic)
   Genes: WP_010871940.1

19. D-Ribose 5-phosphate <=> D-Ribulose 5-phosphate (R01056_in), EC 5.3.1.6
   D-Ribose 5-phosphate ⇌ D-Ribulose 5-phosphate  (inlasmic)
   Genes: WP_010873640.1

20. D-Ribulose 5-phosphate <=> D-Xylulose 5-phosphate (R01529_in), EC 5.1.3.1
   D-Ribulose 5-phosphate ⇌ D-Xylulose 5-phosphate  (inlasmic)
   Genes: WP_010872762.1

21. beta-D-Fructose 6-phosphate + D-Glyceraldehyde 3-phosphate <=> D-Erythrose 4-phosphate + D-Xylulose 5-phosphate (R01830_in), EC 2.2.1.1
   D-Glyceraldehyde 3-phosphate + beta-D-Fructose 6-phosphate ⇌ D-Erythrose 4-phosphate + D-Xylulose 5-phosphate  (inlasmic)
   Genes: WP_010871940.1

22. Sedoheptulose 7-phosphate + D-Glyceraldehyde 3-phosphate <=> D-Erythrose 4-phosphate + beta-D-Fructose 6-phosphate (R01827_in), EC 2.2.1.2
   D-Glyceraldehyde 3-phosphate + Sedoheptulose 7-phosphate ⇌ D-Erythrose 4-phosphate + beta-D-Fructose 6-phosphate  (inlasmic)
   Genes: WP_010871442.1

23. ATP + beta-D-Fructose 6-phosphate <=> ADP + beta-D-Fructose 1,6-bisphosphate (R04779_in), EC 2.7.1.11
   ATP + beta-D-Fructose 6-phosphate ⇌ ADP + H+ + beta-D-Fructose 1,6-bisphosphate  (inlasmic)
   Genes: WP_010873994.1 or WP_010871475.1

24. beta-D-Fructose 1,6-bisphosphate <=> Glycerone phosphate + D-Glyceraldehyde 3-phosphate (R01070_in), EC 4.1.2.13
   beta-D-Fructose 1,6-bisphosphate ⇌ D-Glyceraldehyde 3-phosphate + Glycerone phosphate  (inlasmic)
   Genes: WP_010873024.1 or WP_010873412.1

25. D-Glyceraldehyde 3-phosphate <=> Glycerone phosphate (R01015_in), EC 5.3.1.1
   D-Glyceraldehyde 3-phosphate ⇌ Glycerone phosphate  (inlasmic)
   Genes: WP_010873374.1

26. D-Glyceraldehyde 3-phosphate + Orthophosphate + NAD+ <=> 3-Phospho-D-glyceroyl phosphate + NADH + H+ (R01061_in), EC 1.2.1.12, 1.2.1.59
   D-Glyceraldehyde 3-phosphate + Orthophosphate + NAD+ ⇌ 3-Phospho-D-glyceroyl phosphate + NADH + H+  (inlasmic)
   Genes: WP_014407094.1 or WP_010874115.1

27. ATP + 3-Phospho-D-glycerate <=> ADP + 3-Phospho-D-glyceroyl phosphate (R01512_in), EC 2.7.2.3
   ATP + 3-Phospho-D-glycerate ⇌ 3-Phospho-D-glyceroyl phosphate + ADP  (inlasmic)
   Genes: WP_010873144.1

28. D-Glyceraldehyde 3-phosphate + Orthophosphate + NADP+ <=> 3-Phospho-D-glyceroyl phosphate + NADPH + H+ (R01063_in), EC 1.2.1.13, 1.2.1.59
   D-Glyceraldehyde 3-phosphate + NADP+ + Orthophosphate ⇌ 3-Phospho-D-glyceroyl phosphate + NADPH + H+  (inlasmic)
   Genes: WP_010874115.1

29. ATP + D-Ribose 5-phosphate <=> AMP + 5-Phospho-alpha-D-ribose 1-diphosphate (R01049_in), EC 2.7.6.1
   D-Ribose 5-phosphate + ATP ⇌ AMP + 5-Phospho-alpha-D-ribose 1-diphosphate + H+  (inlasmic)
   Genes: WP_010873832.1

30. Chorismate => Prephenate (R01715_in), EC 5.4.99.5
   Chorismate → Prephenate  (inlasmic)
   Genes: WP_010873856.1

31. Chorismate + L-Glutamine => Anthranilate + Pyruvate + L-Glutamate (R00986_in), EC 4.1.3.27
   L-Glutamine + Chorismate → Anthranilate + L-Glutamate + Pyruvate + H+  (inlasmic)
   Genes: WP_014407140.1 or WP_010871318.1 or WP_010872839.1

32. N-Acetylornithine + 2-Oxoglutarate <=> N-Acetyl-L-glutamate 5-semialdehyde + L-Glutamate (R02283_in), EC 2.6.1.11
   N-Acetylornithine + 2-Oxoglutarate ⇌ N-Acetyl-L-glutamate 5-semialdehyde + L-Glutamate  (inlasmic)
   Genes: WP_010871788.1

33. L-Phenylalanine + 2-Oxoglutarate <=> Phenylpyruvate + L-Glutamate (R00694_in), EC 2.6.1.57, 2.6.1.5, 2.6.1.1, 2.6.1.9
   L-Phenylalanine + 2-Oxoglutarate ⇌ Phenylpyruvate + L-Glutamate  (inlasmic)
   Genes: WP_010873487.1 or WP_014407103.1 or WP_228670064.1

34. L-Tyrosine + 2-Oxoglutarate <=> 3-(4-Hydroxyphenyl)pyruvate + L-Glutamate (R00734_in), EC 2.6.1.57, 2.6.1.5, 2.6.1.1, 2.6.1.9
   L-Tyrosine + 2-Oxoglutarate ⇌ 3-(4-Hydroxyphenyl)pyruvate + L-Glutamate  (inlasmic)
   Genes: WP_014407103.1 or WP_228670064.1 or WP_010873487.1

35. ATP + L-Glutamate + Ammonia => ADP + Orthophosphate + L-Glutamine (R00253_in), EC 6.3.1.2
   Ammonia + ATP + L-Glutamate → L-Glutamine + ADP + Orthophosphate + H+  (inlasmic)
   Genes: WP_010871683.1 or WP_010873133.1

36. ATP + L-Glutamate <=> ADP + L-Glutamyl 5-phosphate (R00239_in), EC 2.7.2.11
   ATP + L-Glutamate ⇌ ADP + L-Glutamyl 5-phosphate  (inlasmic)
   Genes: WP_010871725.1

37. L-Glutamate 5-semialdehyde + Orthophosphate + NADP+ => L-Glutamyl 5-phosphate + NADPH + H+ (R03313_in), EC 1.2.1.41
   NADPH + L-Glutamyl 5-phosphate + H+ → L-Glutamate 5-semialdehyde + NADP+ + Orthophosphate  (inlasmic)
   Genes: WP_010873533.1 or WP_010873626.1

38. L-Isoleucine + 2-Oxoglutarate <=> (S)-3-Methyl-2-oxopentanoic acid + L-Glutamate (R02199_in), EC 2.6.1.42
   L-Isoleucine + 2-Oxoglutarate ⇌ (S)-3-Methyl-2-oxopentanoic acid + L-Glutamate  (inlasmic)
   Genes: WP_010874016.1

39. L-Valine + 2-Oxoglutarate <=> 3-Methyl-2-oxobutanoic acid + L-Glutamate (R01214_in), EC 2.6.1.42, 2.6.1.6
   L-Valine + 2-Oxoglutarate ⇌ L-Glutamate + 3-Methyl-2-oxobutanoic acid  (inlasmic)
   Genes: WP_010874016.1

40. L-Histidinol phosphate + 2-Oxoglutarate <=> 3-(Imidazol-4-yl)-2-oxopropyl phosphate + L-Glutamate (R03243_in), EC 2.6.1.9
   L-Histidinol phosphate + 2-Oxoglutarate ⇌ 3-(Imidazol-4-yl)-2-oxopropyl phosphate + L-Glutamate  (inlasmic)
   Genes: WP_014407103.1

41. L-Leucine + 2-Oxoglutarate <=> 4-Methyl-2-oxopentanoate + L-Glutamate (R01090_in), EC 2.6.1.42, 2.6.1.67, 2.6.1.6
   L-Leucine + 2-Oxoglutarate ⇌ 4-Methyl-2-oxopentanoate + L-Glutamate  (inlasmic)
   Genes: WP_010874016.1

42. L-Aspartate + 2-Oxoglutarate <=> Oxaloacetate + L-Glutamate (R00355_in), EC 2.6.1.1
   L-Aspartate + 2-Oxoglutarate ⇌ Oxaloacetate + L-Glutamate  (inlasmic)
   Genes: WP_010873487.1

43. N-(5'-Phospho-D-1'-ribulosylformimino)-5-amino-1-(5''-phospho-D-ribosyl)-4-imidazolecarboxamide + L-Glutamine => D-erythro-1-(Imidazol-4-yl)glycerol 3-phosphate + 1-(5'-Phosphoribosyl)-5-amino-4-imidazolecarboxamide + L-Glutamate (R04558_in), EC 4.3.2.10
   D-erythro-1-(Imidazol-4-yl)glycerol 3-phosphate + 1-(5'-Phosphoribosyl)-5-amino-4-imidazolecarboxamide + L-Glutamate + H+ → N-(5'-Phospho-D-1'-ribulosylformimino)-5-amino-1-(5''-phospho-D-ribosyl)-4-imidazolecarboxamide + L-Glutamine  (inlasmic)
   Genes: WP_010872815.1 or WP_010873786.1

44. 5-(5-Phospho-D-ribosylaminoformimino)-1-(5-phosphoribosyl)-imidazole-4-carboxamide <=> N-(5'-Phospho-D-1'-ribulosylformimino)-5-amino-1-(5''-phospho-D-ribosyl)-4-imidazolecarboxamide (R04640_in), EC 5.3.1.16
   5-(5-Phospho-D-ribosylaminoformimino)-1-(5-phosphoribosyl)-imidazole-4-carboxamide ⇌ N-(5'-Phospho-D-1'-ribulosylformimino)-5-amino-1-(5''-phospho-D-ribosyl)-4-imidazolecarboxamide  (inlasmic)
   Genes: WP_010874150.1

45. N-Acetyl-L-glutamate 5-semialdehyde + Orthophosphate + NADP+ <=> N-Acetyl-L-glutamate 5-phosphate + NADPH + H+ (R03443_in), EC 1.2.1.38
   NADP+ + N-Acetyl-L-glutamate 5-semialdehyde + Orthophosphate ⇌ NADPH + N-Acetyl-L-glutamate 5-phosphate + H+  (inlasmic)
   Genes: WP_010873785.1

46. ATP + N-Acetyl-L-glutamate <=> ADP + N-Acetyl-L-glutamate 5-phosphate (R02649_in), EC 2.7.2.8
   N-Acetyl-L-glutamate + ATP ⇌ ADP + N-Acetyl-L-glutamate 5-phosphate  (inlasmic)
   Genes: WP_010871986.1

47. NADPH + (S)-1-Pyrroline-5-carboxylate + 2 H+ => NADP+ + L-Proline (R01251_in), EC 1.5.1.2
   NADPH + (S)-1-Pyrroline-5-carboxylate + 2 H+ → NADP+ + L-Proline  (inlasmic)
   Genes: WP_010874161.1

48. NADH + (S)-1-Pyrroline-5-carboxylate + 2 H+ => NAD+ + L-Proline (R01248_in), EC 1.5.1.2
   (S)-1-Pyrroline-5-carboxylate + NADH + 2 H+ → NAD+ + L-Proline  (inlasmic)
   Genes: WP_010874161.1

49. (R)-2,3-Dihydroxy-3-methylbutanoate => 3-Methyl-2-oxobutanoic acid + H2O (R04441_in), EC 4.2.1.9
   (R)-2,3-Dihydroxy-3-methylbutanoate → H2O + 3-Methyl-2-oxobutanoic acid  (inlasmic)
   Genes: WP_010874288.1

50. L-Histidinol phosphate + H2O => L-Histidinol + Orthophosphate (R03013_in), EC 3.1.3.15
   L-Histidinol phosphate + H2O → L-Histidinol + Orthophosphate  (inlasmic)
   Genes: WP_010872489.1

51. ATP + Shikimate <=> ADP + Shikimate 3-phosphate (R02412_in), EC 2.7.1.71
   Shikimate + ATP ⇌ ADP + Shikimate 3-phosphate + H+  (inlasmic)
   Genes: WP_010871441.1

52. L-Homocysteine + 5-Methyltetrahydrofolate <=> L-Methionine + Tetrahydrofolate (R00946_in), EC 2.1.1.13
   L-Homocysteine + 5-Methyltetrahydrofolate ⇌ L-Methionine + Tetrahydrofolate  (inlasmic)
   Genes: WP_010873665.1

53. ATP + H2O + L-Methionine => Orthophosphate + Diphosphate + S-Adenosyl-L-methionine (R00177_in), EC 2.5.1.6
   L-Methionine + ATP + H2O → Diphosphate + S-Adenosyl-L-methionine + Orthophosphate  (inlasmic)
   Genes: WP_010871517.1

54. 5,10-Methylenetetrahydrofolate + Glycine + H2O <=> Tetrahydrofolate + L-Serine (R00945_in), EC 2.1.2.1
   5,10-Methylenetetrahydrofolate + Glycine + H2O ⇌ L-Serine + Tetrahydrofolate  (inlasmic)
   Genes: WP_010871753.1

55. L-Serine + Acetyl-CoA <=> O-Acetyl-L-serine + CoA (R00586_in), EC 2.3.1.30
   L-Serine + Acetyl-CoA ⇌ O-Acetyl-L-serine + CoA  (inlasmic)
   Genes: WP_010872790.1

56. O-Acetyl-L-serine + Hydrogen sulfide => L-Cysteine + Acetate (R00897_in), EC 2.5.1.65, 2.5.1.47
   O-Acetyl-L-serine + Hydrogen sulfide → L-Cysteine + Acetate  (inlasmic)
   Genes: WP_014407087.1 or WP_010871292.1

57. L-Serine => Pyruvate + Ammonia (R00220_in), EC 4.3.1.19, 4.3.1.17
   L-Serine → Ammonia + Pyruvate  (inlasmic)
   Genes: WP_010872036.1

58. L-Homoserine + NADP+ <=> L-Aspartate 4-semialdehyde + NADPH + H+ (R01775_in), EC 1.1.1.3
   L-Homoserine + NADP+ ⇌ NADPH + L-Aspartate 4-semialdehyde + H+  (inlasmic)
   Genes: WP_010873552.1

59. L-Aspartate 4-semialdehyde + Orthophosphate + NADP+ <=> 4-Phospho-L-aspartate + NADPH + H+ (R02291_in), EC 1.2.1.11
   NADP+ + L-Aspartate 4-semialdehyde + Orthophosphate ⇌ NADPH + H+ + 4-Phospho-L-aspartate  (inlasmic)
   Genes: WP_010874092.1

60. ATP + L-Aspartate <=> ADP + 4-Phospho-L-aspartate (R00480_in), EC 2.7.2.4
   L-Aspartate + ATP ⇌ ADP + 4-Phospho-L-aspartate  (inlasmic)
   Genes: WP_010874158.1

61. L-Homoserine + NAD+ <=> L-Aspartate 4-semialdehyde + NADH + H+ (R01773_in), EC 1.1.1.3
   L-Homoserine + NAD+ ⇌ L-Aspartate 4-semialdehyde + NADH + H+  (inlasmic)
   Genes: WP_010873552.1

62. 2-Phospho-D-glycerate <=> 3-Phospho-D-glycerate (R01518_in), EC 5.4.2.12, 5.4.2.11
   2-Phospho-D-glycerate ⇌ 3-Phospho-D-glycerate  (inlasmic)
   Genes: WP_010873233.1

63. 3-Phospho-D-glycerate + NAD+ <=> 3-Phosphonooxypyruvate + NADH + H+ (R01513_in), EC 1.1.1.95
   NAD+ + 3-Phospho-D-glycerate ⇌ 3-Phosphonooxypyruvate + NADH + H+  (inlasmic)
   Genes: WP_010872684.1 or WP_010872507.1

64. O-Phospho-L-serine + Hydrogen sulfide => L-Cysteine + Orthophosphate (R07274_in), EC 2.5.1.65, 2.5.1.47
   O-Phospho-L-serine + H+ + Hydrogen sulfide → L-Cysteine + Orthophosphate  (inlasmic)
   Genes: WP_014407087.1 or WP_010871292.1

65. Carbamoyl phosphate + L-Ornithine => Orthophosphate + L-Citrulline (R01398_in), EC 2.1.3.3
   L-Ornithine + Carbamoyl phosphate → L-Citrulline + Orthophosphate + H+  (inlasmic)
   Genes: WP_010874071.1

66. ATP + L-Citrulline + L-Aspartate => AMP + Diphosphate + N-(L-Arginino)succinate (R01954_in), EC 6.3.4.5
   L-Aspartate + L-Citrulline + ATP → Diphosphate + N-(L-Arginino)succinate + AMP + H+  (inlasmic)
   Genes: WP_010874321.1

67. N-(L-Arginino)succinate <=> Fumarate + L-Arginine (R01086_in), EC 4.3.2.1
   N-(L-Arginino)succinate ⇌ Fumarate + L-Arginine  (inlasmic)
   Genes: WP_010871913.1

68. 1-(5-Phospho-D-ribosyl)-ATP + Diphosphate => ATP + 5-Phospho-alpha-D-ribose 1-diphosphate (R01071_in), EC 2.4.2.17
   1-(5-Phospho-D-ribosyl)-ATP + Diphosphate → ATP + 5-Phospho-alpha-D-ribose 1-diphosphate  (inlasmic)
   Genes: WP_010874078.1

69. 2-Dehydro-3-deoxy-D-arabino-heptonate 7-phosphate => 3-Dehydroquinate + Orthophosphate (R03083_in), EC 4.2.3.4
   2-Dehydro-3-deoxy-D-arabino-heptonate 7-phosphate → 3-Dehydroquinate + Orthophosphate  (inlasmic)
   Genes: WP_010872693.1

70. 3-Dehydroquinate <=> 3-Dehydroshikimate + H2O (R03084_in), EC 4.2.1.10
   3-Dehydroquinate ⇌ 3-Dehydroshikimate + H2O  (inlasmic)
   Genes: WP_010872028.1

71. Shikimate + NADP+ <=> 3-Dehydroshikimate + NADPH + H+ (R02413_in), EC 1.1.1.282, 1.1.1.25
   Shikimate + NADP+ ⇌ 3-Dehydroshikimate + NADPH + H+  (inlasmic)
   Genes: WP_010874181.1

72. LL-2,6-Diaminoheptanedioate <=> meso-2,6-Diaminoheptanedioate (R02735_in), EC 5.1.1.7
   LL-2,6-Diaminoheptanedioate ⇌ meso-2,6-Diaminoheptanedioate  (inlasmic)
   Genes: WP_010874266.1

73. (2R,3S)-3-Isopropylmalate <=> alpha-Isopropylmalate (R10170_in), EC 4.2.1.33
   (2R,3S)-3-Isopropylmalate ⇌ alpha-Isopropylmalate  (inlasmic)
   Genes: WP_010872920.1 or WP_010874219.1

74. Acetyl-CoA + 3-Methyl-2-oxobutanoic acid + H2O => alpha-Isopropylmalate + CoA (R01213_in), EC 2.3.3.13
   alpha-Isopropylmalate + CoA + H+ → H2O + 3-Methyl-2-oxobutanoic acid + Acetyl-CoA  (inlasmic)
   Genes: WP_010873307.1

75. Citrate <=> Isocitrate (R01324_in), EC 4.2.1.3
   Citrate ⇌ Isocitrate  (inlasmic)
   Genes: WP_010874171.1

76. Isocitrate + NADP+ => NADPH + CO2 + 2-Oxoglutarate (R00267_in), EC 1.1.1.42
   NADP+ + Isocitrate → NADPH + CO2 + 2-Oxoglutarate  (inlasmic)
   Genes: WP_010871465.1

77. LL-2,6-Diaminoheptanedioate + 2-Oxoglutarate => 2,3,4,5-Tetrahydrodipicolinate + L-Glutamate + H2O (R07613_in), EC 2.6.1.83
   LL-2,6-Diaminoheptanedioate + 2-Oxoglutarate → 2,3,4,5-Tetrahydrodipicolinate + L-Glutamate + H2O + H+  (inlasmic)
   Genes: WP_010873432.1 or WP_010873811.1 or WP_010871505.1

78. ATP + L-Homoserine => ADP + O-Phospho-L-homoserine (R01771_in), EC 2.7.1.39
   L-Homoserine + ATP → ADP + O-Phospho-L-homoserine + H+  (inlasmic)
   Genes: WP_010872002.1 or WP_010872321.1

79. O-Phospho-L-homoserine + H2O => L-Threonine + Orthophosphate (R01466_in), EC 4.2.3.1
   H2O + O-Phospho-L-homoserine → L-Threonine + Orthophosphate  (inlasmic)
   Genes: WP_010872904.1 or WP_010872388.1

80. L-Threonine => 2-Oxobutanoate + Ammonia (R00996_in), EC 4.3.1.19
   L-Threonine → 2-Oxobutanoate + Ammonia  (inlasmic)
   Genes: WP_010872036.1

81. (R)-2,3-Dihydroxy-3-methylpentanoate => (S)-3-Methyl-2-oxopentanoic acid + H2O (R05070_in), EC 4.2.1.9
   (R)-2,3-Dihydroxy-3-methylpentanoate → (S)-3-Methyl-2-oxopentanoic acid + H2O  (inlasmic)
   Genes: WP_010874288.1

82. D-erythro-1-(Imidazol-4-yl)glycerol 3-phosphate => 3-(Imidazol-4-yl)-2-oxopropyl phosphate + H2O (R03457_in), EC 4.2.1.19
   D-erythro-1-(Imidazol-4-yl)glycerol 3-phosphate → 3-(Imidazol-4-yl)-2-oxopropyl phosphate + H2O  (inlasmic)
   Genes: WP_010873799.1

83. NAD+ + (2R,3S)-3-Isopropylmalate => 4-Methyl-2-oxopentanoate + NADH + CO2 (R10052_in)
   (2R,3S)-3-Isopropylmalate + NAD+ → 4-Methyl-2-oxopentanoate + CO2 + NADH  (inlasmic)

Genes: WP_010874230.1, WP_014407160.1, WP_010872839.1, WP_014407140.1, WP_010871318.1, WP_010871517.1, WP_010873144.1, WP_010874161.1, WP_010871788.1, WP_010874321.1, WP_010874092.1, WP_010871272.1, WP_010871940.1, WP_010874288.1, WP_010872028.1, WP_010874086.1, WP_014407087.1, WP_010871292.1, WP_014407094.1, WP_010874115.1, WP_010873487.1, WP_014407103.1, WP_228670064.1, WP_010873533.1, WP_010873626.1, WP_010872489.1, WP_010871441.1, WP_010873856.1, WP_010873640.1, WP_010873665.1, WP_010872790.1, WP_010873552.1, WP_010873233.1, WP_010873307.1, WP_010872762.1, WP_010873374.1, WP_010872036.1, WP_010871442.1, WP_010874071.1, WP_010874078.1, WP_010872693.1, WP_010874266.1, WP_014407139.1, WP_010872604.1, WP_274703325.1, WP_010872045.1, WP_010873159.1, WP_010871683.1, WP_010873133.1, WP_010871725.1, WP_010873785.1, WP_010874150.1, WP_010872904.1, WP_010872388.1, WP_010872920.1, WP_010874219.1, WP_010872684.1, WP_010872507.1, WP_010874171.1, WP_010871753.1, WP_010871502.1, WP_010874061.1, WP_010874016.1, WP_010872292.1, WP_010872002.1, WP_010872321.1, WP_010871986.1, WP_010874093.1, WP_010874181.1, WP_010873024.1, WP_010873412.1, WP_010871465.1, WP_010874158.1, WP_010873994.1, WP_010871475.1, WP_010873100.1, WP_010872815.1, WP_010873786.1, WP_010873799.1, WP_010871913.1, WP_010873432.1, WP_010873811.1, WP_010871505.1, WP_010873832.1